# Cardiolipin Biosynthesis CL(14:0/18:2(9Z,12Z)/22:5(7Z,10Z,13Z,16Z,19Z)/20:4(5Z,8Z,11Z,14Z)) (PW277458)

Organism: Mus musculus
Category: Metabolic
Propagated by homology from PW202957

## Summary
Cardiolipin (CL) is an important component of the inner mitochondrial membrane where it constitutes about 20% of the total lipid composition. It is essential for the optimal function of numerous enzymes that are involved in mitochondrial energy metabolism (Wikipedia). Cardiolipin biosynthesis occurs mainly in the mitochondria, but there also exists an alternative synthesis route for CDP-diacylglycerol that takes place in the endoplasmic reticulum. This second route may supplement this pathway. All membrane-localized enzymes are coloured dark green in the image. First, dihydroxyacetone phosphate (or glycerone phosphate) from glycolysis is used by the cytosolic enzyme glycerol-3-phosphate dehydrogenase [NAD(+)] to synthesize sn-glycerol 3-phosphate. Second, the mitochondrial outer membrane enzyme glycerol-3-phosphate acyltransferase esterifies an acyl-group to the sn-1 position of sn-glycerol 3-phosphate to form 1-acyl-sn-glycerol 3-phosphate (lysophosphatidic acid or LPA). Third, the enzyme 1-acyl-sn-glycerol-3-phosphate acyltransferase converts LPA into phosphatidic acid (PA or 1,2-diacyl-sn-glycerol 3-phosphate) by esterifying an acyl-group to the sn-2 position of the glycerol backbone. PA is then transferred to the inner mitochondrial membrane to continue cardiolipin synthesis. Fourth, magnesium-dependent phosphatidate cytidylyltransferase catalyzes the conversion of PA into CDP-diacylglycerol. Fifth, CDP-diacylglycerol--glycerol-3-phosphate 3-phosphatidyltransferase synthesizes phosphatidylglycerophosphate (PGP). Sixth, phosphatidylglycerophosphatase and protein-tyrosine phosphatase dephosphorylates PGP to form phosphatidylglycerol (PG). Last, cardiolipin synthase catalyzes the synthesis of cardiolipin by transferring a phosphatidyl group from a second CDP-diacylglycerol to PG. It requires a divalent metal cation cofactor.

## Proteins
Glycerol-3-phosphate dehydrogenase [NAD(+)], cytoplasmic (Gpd1, P13707); Glycerol-3-phosphate dehydrogenase [NAD(+)], cytoplasmic (Gpd1, Q5DTS5); 1-Acyl-sn-glycerol-3-phosphate acyltransferase epsilon (Agpat5, Q9D1E8); 1-acyl-sn-glycerol-3-phosphate acyltransferase epsilon (Agpat5, Q8CGN6); Phosphatidate cytidylyltransferase 2 (Cds2, Q99L43); Phosphatidate cytidylyltransferase 2 (Cds2, Q6NSU1); CDP-diacylglycerol--glycerol-3-phosphate 3-phosphatidyltransferase, mitochondrial (Pgs1, Q8BHF7); CDP-diacylglycerol--glycerol-3-phosphate 3-phosphatidyltransferase, mitochondrial (Pgs1, Q8R4R7); Phosphatidylglycerophosphatase and protein-tyrosine phosphatase 1 (Ptpmt1, Q66GT5); Phosphatidylglycerophosphatase and protein-tyrosine phosphatase 1 (Ptpmt1, Q9D622); Glycerol-3-phosphate acyltransferase; Cardiolipin synthase

## Genes in the diagram
Gpam, Crls1

## Metabolites
CDP-DG(14:0/18:2(9Z,12Z)); CDP-DG(22:5(7Z,10Z,13Z,16Z,19Z)/20:4(5Z,8Z,11Z,14Z)); Coenzyme A; Cytidine monophosphate; Cytidine triphosphate; Dihydroxyacetone phosphate; Glycerol 3-phosphate; Hydrogen Ion; Linoleoyl-CoA; LysoPA(14:0/0:0); NAD; NADH; PA(14:0/18:2(9Z,12Z)); PG(16:0/16:0); PGP(14:0/18:2(9Z,12Z)); Phosphate; Pyrophosphate; Tetradecanoyl-CoA ; Water

## Reactions among these elements
1. Dihydroxyacetone phosphate + NADH => Glycerol 3-phosphate + NAD; catalyst: Glycerol-3-phosphate dehydrogenase [NAD(+)], cytoplasmic (Gpd1)
2. CDP-DG(14:0/18:2(9Z,12Z)) + Glycerol 3-phosphate => PGP(14:0/18:2(9Z,12Z)) + Cytidine monophosphate; catalyst: CDP-diacylglycerol--glycerol-3-phosphate 3-phosphatidyltransferase, mitochondrial
3. Tetradecanoyl-CoA  + Glycerol 3-phosphate => Coenzyme A + LysoPA(14:0/0:0); catalyst: Glycerol-3-phosphate acyltransferase (Gpam), glycerol-3-phosphate acyltransferase
4. LysoPA(14:0/0:0) + Linoleoyl-CoA => Coenzyme A + PA(14:0/18:2(9Z,12Z)); catalyst: 1-Acyl-sn-glycerol-3-phosphate acyltransferase epsilon